Pathway: Nucleotide excision repair - Halodesulfurarchaeum formicicum HSR6
KEGG pathway hhsr03420
Organism: Halodesulfurarchaeum formicicum HSR6 (Prokaryotes > Archaea > Methanobacteriota > Halodesulfurarchaeum)
Projected from a reference pathway through KEGG orthologs, so not all of it need apply to this organism.
Class: Genetic Information Processing > Replication and repair

[Genes]
* uvrA (HSR6_1663): excinuclease ABC subunit [K03701]
* uvrB (HSR6_2141): excinuclease ABC subunit [K03702]
* uvrC (HSR6_2139): excinuclease ABC subunit [K03703]
